37330.24 (emmamglass/ProbioticsAndWomensHealth): Caprolactam degradation
Organism: Nocardia nova
6 reactions and 48 genes.
The model file names no subsystems; reactions are grouped by the subsystem or pathway that their identifiers have in BiGG, VMH, KEGG or MetaCyc, so a group may be only a fragment of its pathway.
Identifiers like ncy:NOCYR_4338 are KEGG genes, often of other species, which seem to stand in for this genome's matching genes.

1. rxn04754 (rxn04754_c), EC 1.14.15.-
   Cyclohexane + NADH + O2 + H+ → Hexalin + H2O + NAD  (cytosol)
   Genes: ncy:NOCYR_4338 or ntp:CRH09_32590 or nod:FOH10_03640 or nsl:BOX37_24610 or nno:NONO_c63170 or dtm:BJL86_0023 or nno:NONO_c46180 or amd:AMED_6400 or nno:NONO_c63220 or nno:NONO_c08910

2. cyclohexanol:NAD+ oxidoreductase (rxn01597_c), EC 1.1.1.245, 1.1.1.90
   Cyclohexanone + NADH + H+ ⇌ Hexalin + NAD  (cytosol)
   Genes: ag:BAC80215

3. Cyclohexanone,Nadph:Oxygen Oxidoreductase (6-Hydroxylating 1,2-Lactonizing) (rxn01598_c), EC 1.14.13.22
   Cyclohexanone + NADPH + O2 + H+ → 2-Oxepanone + H2O + NADP  (cytosol)
   Genes: mdx:BTO20_22765 or mdu:MDUV_11450 or aci:ACIAD2339 or pla:Plav_0813 or rha:RHA1_ro09035 or mbb:BCG_1454c or mfj:MFLOJ_28280 or nno:NONO_c42820

4. epsilon-Caprolactone lactonohydrolase (rxn02663_c), EC 3.1.1.-, 3.1.1.17
   2-Oxepanone + H2O → 6-Hydroxyhexanoate + H+  (cytosol)
   Genes: palg:HFP57_12020 or nah:F5544_37505 or buo:BRPE64_ACDS02780 or svl:Strvi_8470 or nsr:NS506_02301 or pset:THL1_2258 or nad:NCTC11293_04103 or saci:Sinac_4853 or salj:SMD11_0990 or lmoi:VV02_16325 or brk:CWS35_14895 or span:AWL63_23800 or cfus:CYFUS_004828 or pmob:HG718_09215 or kphy:AOZ06_24390 or mchi:AN480_04150 or brc:BCCGELA001_11680 or nno:NONO_c63960 or mgk:FSB76_22210 or gom:D7316_04097 or lmoi:VV02_08280 or psl:Psta_4204 or aoi:AORI_3202

5. rxn04472 (rxn04472_c), EC 1.14.13.22
   2-Hydroxycyclohexan-1-one + NADPH + O2 + H+ → 1-Oxa-2-oxo-3-hydroxycycloheptane + H2O + NADP  (cytosol)
   Genes: mdx:BTO20_22765 or mdu:MDUV_11450 or aci:ACIAD2339 or pla:Plav_0813 or rha:RHA1_ro09035 or mbb:BCG_1454c or mfj:MFLOJ_28280 or nno:NONO_c42820

6. N-cyclohexylformamide hydro-lyase (rxn04023_c), EC 4.2.1.103
   N-Cyclohexylformamide + H+ ⇌ Cyclohexyl isocyanide + H2O  (cytosol)
   Genes: strp:F750_6207 or phh:AFB00_20095 or tgr:Tgr7_1680 or nod:FOH10_22265 or brn:D1F64_22605 or rop:ROP_51900